One subsystem of AGORA2 Campylobacter curvus 525 92, a genome-scale metabolic model of Campylobacter curvus 525 92, version 2.01: 7 reactions and 3 genes.

reaction | equation | compartment | EC | gene rule | PMID
5aizc decarboxylase | 5-amino-1-(5-phospho-D-ribosyl)imidazole-4-carboxylate + H+ -> 5-amino-1-(5-phospho-D-ribosyl)imidazole + CO2 | cytosol | 4.1.1.21 | 360105.10.peg.1340 | -
Purine-Nucleoside Phosphorylase (Deoxyadenosine) | 2-deoxyadenosine + phosphate <-> 2-Deoxy-D-ribose 1-phosphate + Adenine | cytosol | 2.4.2.1 | 360105.10.peg.1180 | -
Purine-Nucleoside Phosphorylase (Deoxyguanosine) | Deoxyguanosine + phosphate <-> 2-Deoxy-D-ribose 1-phosphate + Guanine | cytosol | 2.4.2.1, 2.4.2.4 | 360105.10.peg.1180 | -
Purine-Nucleoside Phosphorylase (Deoxyinosine) | Deoxyinosine + phosphate <-> 2-Deoxy-D-ribose 1-phosphate + Hypoxanthine | cytosol | 2.4.2.1, 2.4.2.4 | 360105.10.peg.1180 | -
Purine-Nucleoside Phosphorylase (Inosine) | Inosine + phosphate <-> Hypoxanthine + alpha-D-Ribose 1-phosphate | cytosol | 2.4.2.1, 2.4.2.15 | 360105.10.peg.1180 | -
Purine-Nucleoside Phosphorylase (Guanosine) | Guanosine + phosphate <-> Guanine + alpha-D-Ribose 1-phosphate | cytosol | 2.4.2.1, 2.4.2.15 | 360105.10.peg.1180 | -
Xanthine phosphoribosyltransferase, reversible | Diphosphate + Xanthosine 5-phosphate <-> 5-Phospho-alpha-D-ribose 1-diphosphate + Xanthine | cytosol | 2.4.2.22, 2.4.2.8 | 360105.10.peg.1385 | -

Subsystem: Purine catabolism